Cardiolipin Biosynthesis CL(20:2(11Z,14Z)/14:0/18:0/20:5(5Z,8Z,11Z,14Z,17Z)) (PW230618)

Organism: Homo sapiens
Category: Metabolic

Summary
Cardiolipin (CL) is an important component of the inner mitochondrial membrane where it constitutes about 20% of the total lipid composition. It is essential for the optimal function of numerous enzymes that are involved in mitochondrial energy metabolism (Wikipedia). Cardiolipin biosynthesis occurs mainly in the mitochondria, but there also exists an alternative synthesis route for CDP-diacylglycerol that takes place in the endoplasmic reticulum. This second route may supplement this pathway. All membrane-localized enzymes are coloured dark green in the image. First, dihydroxyacetone phosphate (or glycerone phosphate) from glycolysis is used by the cytosolic enzyme glycerol-3-phosphate dehydrogenase [NAD(+)] to synthesize sn-glycerol 3-phosphate. Second, the mitochondrial outer membrane enzyme glycerol-3-phosphate acyltransferase esterifies an acyl-group to the sn-1 position of sn-glycerol 3-phosphate to form 1-acyl-sn-glycerol 3-phosphate (lysophosphatidic acid or LPA). Third, the enzyme 1-acyl-sn-glycerol-3-phosphate acyltransferase converts LPA into phosphatidic acid (PA or 1,2-diacyl-sn-glycerol 3-phosphate) by esterifying an acyl-group to the sn-2 position of the glycerol backbone. PA is then transferred to the inner mitochondrial membrane to continue cardiolipin synthesis. Fourth, magnesium-dependent phosphatidate cytidylyltransferase catalyzes the conversion of PA into CDP-diacylglycerol. Fifth, CDP-diacylglycerol--glycerol-3-phosphate 3-phosphatidyltransferase synthesizes phosphatidylglycerophosphate (PGP). Sixth, phosphatidylglycerophosphatase and protein-tyrosine phosphatase dephosphorylates PGP to form phosphatidylglycerol (PG). Last, cardiolipin synthase catalyzes the synthesis of cardiolipin by transferring a phosphatidyl group from a second CDP-diacylglycerol to PG. It requires a divalent metal cation cofactor.

Proteins
Glycerol-3-phosphate dehydrogenase [NAD(+)], cytoplasmic (GPD1, P21695); 1-Acyl-sn-glycerol-3-phosphate acyltransferase epsilon (AGPAT5, Q9NUQ2); Phosphatidate cytidylyltransferase 2 (CDS2, O95674); CDP-diacylglycerol--glycerol-3-phosphate 3-phosphatidyltransferase, mitochondrial (PGS1, Q32NB8); Phosphatidylglycerophosphatase and protein-tyrosine phosphatase 1 (PTPMT1, Q8WUK0); Cardiolipin synthase (CRLS1, Q9UJA2); Glycerol-3-phosphate acyltransferase

Genes in the diagram
GPAM

Metabolites
CDP-DG(18:0/20:5(5Z,8Z,11Z,14Z,17Z)); Coenzyme A; Cytidine monophosphate; Cytidine triphosphate; Dihydroxyacetone phosphate; Eicosadienoyl-CoA; Glycerol 3-phosphate; Hydrogen Ion; LysoPA(20:2(11Z,14Z)/0:0); NAD; NADH; PA(20:2(11Z,14Z)/14:0); PG(16:0/16:0); Phosphate; Pyrophosphate; Tetradecanoyl-CoA ; Water

Reactions among these elements
1. Dihydroxyacetone phosphate + NADH => Glycerol 3-phosphate + NAD; enzyme: Glycerol-3-phosphate dehydrogenase [NAD(+)], cytoplasmic (GPD1)
2. Eicosadienoyl-CoA + Glycerol 3-phosphate => Coenzyme A + LysoPA(20:2(11Z,14Z)/0:0); enzyme: Glycerol-3-phosphate acyltransferase (GPAM)

References
PMID 16678169, PMID 21173190, PMID 22409430, PMID 18238778